One subsystem of P3_A12 (Mvgnu/glyclact), a genome-scale metabolic model of an organism or community that the file does not name: 8 reactions and 6 genes.
The model file names no subsystems; reactions are grouped by the subsystem or pathway that their identifiers have in BiGG, VMH, KEGG or MetaCyc, so a group may be only a fragment of its pathway.

reaction | equation | compartment | EC | gene rule | PMID
Folate reductase | Folate + NADPH + H+ -> 7,8-Dihydrofolate + NADP+ | cytosol | 1.5.1.3 | GMKJHAEL_00666 | -
Formate-tetrahydrofolate ligase | ATP + Formate + 5,6,7,8-Tetrahydrofolate -> 10-Formyltetrahydrofolate + ADP + Phosphate | cytosol | 6.3.4.3 | GMKJHAEL_01635 | -
Methenyltetrahydrofolate cyclohydrolase | H2O + 5,10-Methenyltetrahydrofolate <-> 10-Formyltetrahydrofolate + H+ | cytosol | 1.5.1.15, 3.5.4.9 | GMKJHAEL_01725 | -
Glycolaldehyde dehydrogenase | Glycolaldehyde + H2O + NAD+ -> Glycolate + 2 H+ + NADH | cytosol | 1.2.1.21 | - | -
2-amino-4-hydroxy-6-hydroxymethyldihydropteridine diphosphokinase | 2 Amino 4 hydroxy 6 hydroxymethyl 7 8 dihydropteridine + ATP -> 2 Amino 4 hydroxy 6 hydroxymethyl 7 8 dihydropteridine diphosphate + AMP + H+ | cytosol | - | GMKJHAEL_00661 | -
Dihydropteroate synthase | 2 Amino 4 hydroxy 6 hydroxymethyl 7 8 dihydropteridine diphosphate + 4-Aminobenzoate -> Dihydropteroate + Diphosphate | cytosol | 2.5.1.15 | GMKJHAEL_00660 | -
Methylenetetrahydrofolate dehydrogenase (NADP) | 5,10-Methylenetetrahydrofolate + NADP+ <-> 5,10-Methenyltetrahydrofolate + NADPH | cytosol | 1.5.1.5 | GMKJHAEL_01725 | -
5 10 methylenetetrahydrofolatereductase  NADPH | 2 H+ + 5,10-Methylenetetrahydrofolate + NADPH -> 5-Methyltetrahydrofolate + NADP+ | cytosol | 1.5.1.20 | GMKJHAEL_01248 | -

Genes: GMKJHAEL_00660, GMKJHAEL_00666, GMKJHAEL_01635, GMKJHAEL_00661, GMKJHAEL_01725, GMKJHAEL_01248

Subsystem: Folate Metabolism